One subsystem of SRR9220011.asm1 (Gibbons-Lab/2021_microbiome_course_data), a genome-scale metabolic model of an organism or community that the file does not name: 60 reactions and 118 genes.
The model file names no subsystems; reactions are grouped by the subsystem or pathway that their identifiers have in BiGG, VMH, KEGG or MetaCyc, so a group may be only a fragment of its pathway.

reaction | equation | compartment | EC | gene rule | PMID
ATP synthase (four protons for one ATP) (periplasm) | ADP [cytosol] + 4 H+ [periplasm] + Phosphate [cytosol] ⇌ ATP [cytosol] + H2O [cytosol] + 3 H+ [cytosol] | several | 3.6.3.14 | (k141_25_10 and k141_25_11 and k141_25_12 and k141_25_13 and k141_25_14 and k141_25_15 and k141_25_16 and k141_25_9) or (k141_25_10 and k141_25_11 and k141_25_12 and k141_25_13 and k141_25_14 and k141_25_15 and k141_25_16 and k141_25_8 and k141_25_9) | -
Calcium transport via ABC system | ATP [cytosol] + Calcium [extracellular space] + H2O [cytosol] → ADP [cytosol] + Calcium [cytosol] + H+ [cytosol] + Phosphate [cytosol] | several | 3.6.3.8 | k141_223_9 | -
CYO1b | 2 Ferrocytochrome c C42H53FeN8O6S2 + 0.5 O2 → 2 Ferricytochrome c C42H52FeN8O6S2 + H2O | cytosol | - | k141_224_13 and k141_224_14 | -
Cytochrome oxidase bd (ubiquinol-8: 2 protons) | 2 H+ [cytosol] + 0.5 O2 [cytosol] + Ubiquinol-8 [cytosol] → H2O [cytosol] + 2 H+ [extracellular space] + Ubiquinone-8 [cytosol] | several | - | k141_9_142 or (k141_265_15 and k141_9_142) or (k141_217_148 and k141_224_12 and k141_224_13 and k141_224_14 and k141_224_15 and k141_224_16 and k141_9_142) or (k141_224_12 and k141_224_13 and k141_224_14 and k141_224_15 and k141_224_16 and k141_9_142 and k141_9_143) | -
Cytochrome oxidase bd (ubiquinol-8: 2 protons) (periplasm) | 2 H+ [cytosol] + 0.5 O2 [cytosol] + Ubiquinol-8 [cytosol] → H2O [cytosol] + 2 H+ [periplasm] + Ubiquinone-8 [cytosol] | several | - | (k141_217_147 and k141_217_148) or (k141_9_142 and k141_9_143) or (k141_9_141 and k141_9_142 and k141_9_143) | -
Cytochrome oxidase bo3 (ubiquinol-8: 4 protons) (periplasm) | 4 H+ [cytosol] + 0.5 O2 [cytosol] + Ubiquinol-8 [cytosol] → H2O [cytosol] + 4 H+ [periplasm] + Ubiquinone-8 [cytosol] | several | - | k141_224_12 and k141_224_13 and k141_224_14 and k141_224_15 | -
Cytochrome c oxidase aa3  2 protons1 electron    periplasm | 2 Ferrocytochrome c C42H53FeN8O6S2 [cytosol] + 2 H+ [cytosol] + 0.5 O2 [cytosol] → 2 Ferricytochrome c C42H52FeN8O6S2 [cytosol] + H2O [cytosol] + 2 H+ [periplasm] | several | - | k141_224_13 and k141_224_14 | -
Formate dehydrogenase (quinone-8) (periplasm) | Formate [periplasm] + 2 H+ [cytosol] + Ubiquinone-8 [cytosol] → CO2 [periplasm] + H+ [periplasm] + Ubiquinol-8 [cytosol] | several | - | (k141_277_10 and k141_277_11) or (k141_230_4 and k141_230_5 and k141_230_6) or (k141_230_4 and k141_277_10 and k141_277_11) or (k141_277_10 and k141_277_11 and k141_277_9) | -
Formate dehydrogenase (quinone-8) (periplasm) | Formate [periplasm] + 2 H+ [cytosol] + Ubiquinone-8 [cytosol] → CO2 [cytosol] + H+ [periplasm] + Ubiquinol-8 [cytosol] | several | 1.2.2.1 | (k141_230_4 and k141_230_5 and k141_230_6) or (k141_277_10 and k141_277_11 and k141_277_9) | -
Glycerol-3-phosphate dehydrogenase (ubiquinone-8) | Glycerol 3-phosphate + Ubiquinone-8 → Dihydroxyacetone phosphate + Ubiquinol-8 | cytosol | - | k141_173_83 or (k141_106_56 and k141_106_57) or (k141_106_55 and k141_106_56 and k141_106_57) | -
Glucose dehydrogenase (ubiquinone-8 as acceptor) (periplasm) | D-Glucose [periplasm] + H2O [periplasm] + Ubiquinone-8 [cytosol] → D-Gluconate [periplasm] + H+ [periplasm] + Ubiquinol-8 [cytosol] | several | - | k141_251_13 or k141_9_40 | -
Hydrogenase (ubiquinone-8: 2 protons) (periplasm) | Hydrogen [cytosol] + 2 H+ [cytosol] + Ubiquinone-8 [cytosol] → 2 H+ [periplasm] + Ubiquinol-8 [cytosol] | several | - | (k141_207_12 and k141_207_9) or (k141_217_153 and k141_217_154) or (k141_217_152 and k141_217_153 and k141_217_154) or (k141_207_10 and k141_207_11 and k141_207_12 and k141_207_9) or (k141_143_59 and k141_143_60 and k141_143_61 and k141_143_62 and k141_143_63 and k141_143_64) or (k141_143_59 and k141_143_60 and k141_143_62 and k141_143_63 and k141_143_64 and k141_218_30) | -
D-lactate dehydrogenase | D-Lactate + Ubiquinone-8 → Pyruvate + Ubiquinol-8 | cytosol | - | k141_75_18 or (k141_29_3 and k141_29_4 and k141_29_5) | -
Pyruvate oxidase | H2O + Pyruvate + Ubiquinone-8 → Acetate + CO2 + Ubiquinol-8 | cytosol | - | k141_9_5 | -
L-Lactate dehydrogenase (ubiquinone) | L-Lactate + Ubiquinone-8 → Pyruvate + Ubiquinol-8 | cytosol | 1.1.2.3 | k141_289_58 or (k141_268_5 and k141_268_6 and k141_268_7) | -
NADH dehydrogenase (ubiquinone-8 & 3 protons) (periplasm) | 4 H+ [cytosol] + NADH [cytosol] + Ubiquinone-8 [cytosol] → 3 H+ [periplasm] + NAD+ [cytosol] + Ubiquinol-8 [cytosol] | several | 1.6.5.3 | (k141_106_100 and k141_106_89 and k141_106_90 and k141_106_91 and k141_106_92 and k141_106_93 and k141_106_94 and k141_106_96 and k141_106_97 and k141_106_98 and k141_106_99) or (k141_106_100 and k141_106_88 and k141_106_89 and k141_106_90 and k141_106_91 and k141_106_92 and k141_106_93 and k141_106_94 and k141_106_95 and k141_106_96 and k141_106_97 and k141_106_98 and k141_106_99) | -
NADH dehydrogenase (ubiquinone-8 ) | H+ + NADH + Ubiquinone-8 → NAD+ + Ubiquinol-8 | cytosol | - | k141_106_88 or k141_217_130 or k141_217_35 or k141_23_65 or k141_25_34 or (k141_106_100 and k141_106_88 and k141_106_89 and k141_106_90 and k141_106_91 and k141_106_92 and k141_106_93 and k141_106_94 and k141_106_95 and k141_106_96 and k141_106_97 and k141_106_98 and k141_106_99 and k141_217_35) or (k141_106_100 and k141_106_88 and k141_106_89 and k141_106_90 and k141_106_91 and k141_106_92 and k141_106_93 and k141_106_94 and k141_106_95 and k141_106_96 and k141_106_97 and k141_106_98 and k141_106_99 and k141_3_69) | -
NADPH Quinone Reductase (Ubiquinone-8) | H+ + NADPH + Ubiquinone-8 → NADP+ + Ubiquinol-8 | cytosol | - | k141_169_22 or k141_38_54 | -
NAD transhydrogenase | NAD+ + NADPH → NADH + NADP+ | cytosol | 1.6.1.1, 1.6.1.2, 1.6.1.3 | k141_129_9 or k141_3_69 or (k141_129_10 and k141_129_9) | -
Nitrate reductase (Ubiquinol-8) | 2 H+ [cytosol] + Nitrate [cytosol] + Ubiquinol-8 [cytosol] → H2O [cytosol] + 2 H+ [extracellular space] + Nitrite [cytosol] + Ubiquinone-8 [cytosol] | several | - | k141_68_11 or (k141_200_6 and k141_200_7 and k141_200_9) | -
Nitrite Reductase (NADH) | 5 H+ + 3 NADH + Nitrite → 2 H2O + 3 NAD+ + Ammonium | cytosol | 1.7.1.15, 1.7.1.4 | k141_173_28 or (k141_173_28 and k141_173_29) | -
Nitrate reductase (Ubiquinol-8) (periplasm) | 2 H+ [cytosol] + Nitrate [cytosol] + Ubiquinol-8 [cytosol] → H2O [cytosol] + 2 H+ [periplasm] + Nitrite [cytosol] + Ubiquinone-8 [cytosol] | several | - | (k141_200_6 and k141_200_7 and k141_200_8 and k141_200_9) or (k141_68_10 and k141_68_11 and k141_68_8 and k141_68_9) | -
Polyphosphate kinase | ATP + Phosphate → ADP + Diphosphate | cytosol | - | k141_218_44 | -
Polyphosphate kinase | ATP + Diphosphate → ADP + Inorganic triphosphate | cytosol | - | k141_218_44 | -
Quinol monooxygenase (Ubiquinol-8) | 2 O2 + Ubiquinol-8 → 2 H+ + 2 Superoxide anion + Ubiquinone-8 | cytosol | - | k141_38_53 | -
Succinate dehyrdogenase | FADH2 + Ubiquinone-8 → FAD + Ubiquinol-8 | cytosol | - | k141_58_3 or (k141_9_162 and k141_9_163 and k141_9_164 and k141_9_165) | -
Succinate dehydrogenase (irreversible) | Ubiquinone-8 + Succinate → Fumarate + Ubiquinol-8 | cytosol | - | (k141_9_162 and k141_9_163) or (k141_9_162 and k141_9_163 and k141_9_165) or (k141_9_162 and k141_9_163 and k141_9_164 and k141_9_165) | -
Tetrathionate Dehydrogenase ubiquinone 8  periplasm | Ubiquinol-8 [cytosol] + Tetrathionate [periplasm] → 2 H+ [periplasm] + Ubiquinone-8 [cytosol] + 2 Thiosulfate [periplasm] | several | - | k141_43_132 | -
Thiosulfate Dehydrogenase menaquinone 8  periplasm | 2 H+ [periplasm] + Menaquinol 8 [cytosol] + Thiosulfate [periplasm] → Hydrogen sulfide [periplasm] + 2 H+ [cytosol] + Menaquinone 8 [cytosol] + Sulfite [periplasm] | several | - | k141_226_25 and k141_226_26 and k141_265_8 | -
Formate Dehydrogenase (menaquinone-8) (periplasm) | Formate [periplasm] + 2 H+ [cytosol] + Menaquinone 8 [cytosol] → CO2 [periplasm] + H+ [periplasm] + Menaquinol 8 [cytosol] | several | - | (k141_277_10 and k141_277_11) or (k141_230_4 and k141_230_5 and k141_230_6) or (k141_230_4 and k141_277_10 and k141_277_11) or (k141_277_10 and k141_277_11 and k141_277_9) | -
Cytochrome oxidase bd (menaquinol-8: 2 protons) (periplasm) | 2 H+ [cytosol] + Menaquinol 8 [cytosol] + 0.5 O2 [cytosol] → H2O [cytosol] + 2 H+ [periplasm] + Menaquinone 8 [cytosol] | several | - | (k141_217_147 and k141_217_148) or (k141_9_142 and k141_9_143) or (k141_265_15 and k141_265_16 and k141_9_142 and k141_9_143) | -
Formate Dehydrogenase (menaquinone-8) (periplasm) | Formate [periplasm] + 2 H+ [cytosol] + Menaquinone 8 [cytosol] → CO2 [cytosol] + H+ [periplasm] + Menaquinol 8 [cytosol] | several | 1.2.2.1 | (k141_230_4 and k141_230_5 and k141_230_6) or (k141_277_10 and k141_277_11 and k141_277_9) | -
Dimethyl sulfoxide reductase (Menaquinol 8) (periplasm) | Dimethyl sulfoxide [periplasm] + Menaquinol 8 [cytosol] → Dimethyl sulfide [periplasm] + H2O [periplasm] + Menaquinone 8 [cytosol] | several | - | k141_235_47 or k141_265_7 or (k141_235_47 and k141_235_48) or (k141_265_7 and k141_265_8) or (k141_265_6 and k141_265_7 and k141_265_8) or (k141_129_22 and k141_129_24 and k141_129_25 and k141_265_7) | -
Glycerol-3-phosphate dehydrogenase (menaquinone-8) | Glycerol 3-phosphate + Menaquinone 8 → Dihydroxyacetone phosphate + Menaquinol 8 | cytosol | - | k141_173_83 or (k141_106_56 and k141_106_57) or (k141_106_55 and k141_106_56 and k141_106_57) | -
Nitrate reductase (Menaquinol-8) | 2 H+ [cytosol] + Menaquinol 8 [cytosol] + Nitrate [cytosol] → H2O [cytosol] + 2 H+ [extracellular space] + Menaquinone 8 [cytosol] + Nitrite [cytosol] | several | - | k141_200_6 and k141_200_7 and k141_200_9 and k141_68_11 | -
Hydrogenase (menaquinone8: 2 protons) (periplasm) | Hydrogen [cytosol] + 2 H+ [cytosol] + Menaquinone 8 [cytosol] → 2 H+ [periplasm] + Menaquinol 8 [cytosol] | several | - | (k141_207_12 and k141_207_9) or (k141_217_153 and k141_217_154) or (k141_217_152 and k141_217_153 and k141_217_154) or (k141_207_10 and k141_207_11 and k141_207_12 and k141_207_9) | -
Nitrate reductase (Menaquinol-8) (periplasm) | 2 H+ [cytosol] + Menaquinol 8 [cytosol] + Nitrate [cytosol] → H2O [cytosol] + 2 H+ [periplasm] + Menaquinone 8 [cytosol] + Nitrite [cytosol] | several | - | (k141_68_10 and k141_68_11) or (k141_68_10 and k141_68_11 and k141_68_8) or (k141_200_6 and k141_200_7 and k141_200_8 and k141_200_9) or (k141_68_10 and k141_68_11 and k141_68_8 and k141_68_9) | -
L-Lactate dehydrogenase (menaquinone) | L-Lactate + Menaquinone 8 → Menaquinol 8 + Pyruvate | cytosol | 1.1.2.3 | k141_289_58 or (k141_268_5 and k141_268_6 and k141_268_7) | -
Quinol monooxygenase (menaquinol 8) | Menaquinol 8 + 2 O2 → 2 H+ + Menaquinone 8 + 2 Superoxide anion | cytosol | - | k141_38_53 | -
NADH dehydrogenase (menaquinone-8 & 0 protons) | H+ + Menaquinone 8 + NADH → Menaquinol 8 + NAD+ | cytosol | - | k141_217_130 or k141_217_35 or k141_23_65 or k141_25_34 or (k141_106_88 and k141_106_89 and k141_106_90 and k141_106_91 and k141_106_92 and k141_106_95 and k141_106_96 and k141_106_98 and k141_106_99 and k141_143_59) or (k141_106_100 and k141_106_88 and k141_106_89 and k141_106_90 and k141_106_91 and k141_106_92 and k141_106_93 and k141_106_94 and k141_106_95 and k141_106_96 and k141_106_97 and k141_106_98 and k141_106_99 and k141_217_35) or (k141_106_100 and k141_106_88 and k141_106_89 and k141_106_90 and k141_106_91 and k141_106_92 and k141_106_93 and k141_106_94 and k141_106_95 and k141_106_96 and k141_106_97 and k141_106_98 and k141_106_99 and k141_3_69) | -
Tetrathionate Dehydrogenase menaquinone 8  periplasm | Menaquinol 8 [cytosol] + Tetrathionate [periplasm] → 2 H+ [periplasm] + Menaquinone 8 [cytosol] + 2 Thiosulfate [periplasm] | several | - | k141_43_132 | -
NADH dehydrogenase (menaquinone-8 & 3 protons) (periplasm) | 4 H+ [cytosol] + Menaquinone 8 [cytosol] + NADH [cytosol] → 3 H+ [periplasm] + Menaquinol 8 [cytosol] + NAD+ [cytosol] | several | 1.6.5.3 | (k141_106_100 and k141_106_89 and k141_106_90 and k141_106_91 and k141_106_92 and k141_106_93 and k141_106_94 and k141_106_96 and k141_106_97 and k141_106_98 and k141_106_99) or (k141_106_100 and k141_106_88 and k141_106_89 and k141_106_90 and k141_106_91 and k141_106_92 and k141_106_93 and k141_106_94 and k141_106_95 and k141_106_96 and k141_106_97 and k141_106_98 and k141_106_99) | -
Trimethylamine N-oxide reductase (menaquinol 8) (periplasm) | H+ [periplasm] + Menaquinol 8 [cytosol] + Trimethylamine N-oxide [periplasm] → H2O [periplasm] + Menaquinone 8 [cytosol] + Trimethylamine [periplasm] | several | - | k141_235_47 or (k141_217_137 and k141_217_138) or (k141_235_47 and k141_235_48) | -
NADPH Quinone Reductase (Menaquinone-8) | H+ + Menaquinone 8 + NADPH → Menaquinol 8 + NADP+ | cytosol | - | k141_217_130 or k141_38_54 or (k141_106_95 and k141_218_9) | -
Thiosulfate Dehydrogenase Demethylmenaquinol 8  periplasm | 2-Demethylmenaquinol 8 [cytosol] + 2 H+ [periplasm] + Thiosulfate [periplasm] → 2-Demethylmenaquinone 8 [cytosol] + Hydrogen sulfide [periplasm] + 2 H+ [cytosol] + Sulfite [periplasm] | several | - | k141_226_25 and k141_226_26 and k141_265_8 | -
Glycerol-3-phosphate dehydrogenase (demethylmenaquinone-8) | 2-Demethylmenaquinone 8 + Glycerol 3-phosphate → 2-Demethylmenaquinol 8 + Dihydroxyacetone phosphate | cytosol | 1.1.99.5 | (k141_106_56 and k141_106_57) or (k141_106_55 and k141_106_56 and k141_106_57) | -
Dimethyl sulfoxide reductase (Demethylmenaquinol 8) (periplasm) | 2-Demethylmenaquinol 8 [cytosol] + Dimethyl sulfoxide [periplasm] → 2-Demethylmenaquinone 8 [cytosol] + Dimethyl sulfide [periplasm] + H2O [periplasm] | several | - | k141_235_47 or k141_265_7 or (k141_235_47 and k141_235_48) or (k141_265_7 and k141_265_8) or (k141_265_6 and k141_265_7 and k141_265_8) | -
Hydrogenase (Demethylmenaquinone-8: 2 protons) (periplasm) | 2-Demethylmenaquinone 8 [cytosol] + Hydrogen [cytosol] + 2 H+ [cytosol] → 2-Demethylmenaquinol 8 [cytosol] + 2 H+ [periplasm] | several | 1.18.99.1 | (k141_207_12 and k141_207_9) or (k141_217_153 and k141_217_154) or (k141_217_152 and k141_217_153 and k141_217_154) or (k141_207_10 and k141_207_11 and k141_207_12 and k141_207_9) | -
Tetrathionate Dehydrogenase Demethylmenaquinol 8 periplasm | 2-Demethylmenaquinol 8 [cytosol] + Tetrathionate [periplasm] → 2-Demethylmenaquinone 8 [cytosol] + 2 H+ [periplasm] + 2 Thiosulfate [periplasm] | several | - | k141_43_132 | -
NADH dehydrogenase (demethylmenaquinone-8 & 3 protons) (periplasm) | 2-Demethylmenaquinone 8 [cytosol] + 4 H+ [cytosol] + NADH [cytosol] → 2-Demethylmenaquinol 8 [cytosol] + 3 H+ [periplasm] + NAD+ [cytosol] | several | 1.6.5.3 | (k141_106_100 and k141_106_89 and k141_106_90 and k141_106_91 and k141_106_92 and k141_106_93 and k141_106_94 and k141_106_96 and k141_106_97 and k141_106_98 and k141_106_99) or (k141_106_100 and k141_106_88 and k141_106_89 and k141_106_90 and k141_106_91 and k141_106_92 and k141_106_93 and k141_106_94 and k141_106_95 and k141_106_96 and k141_106_97 and k141_106_98 and k141_106_99) | -
Trimethylamine N-oxide reductase (demethylmenaquinol 8) (periplasm) | 2-Demethylmenaquinol 8 [cytosol] + H+ [periplasm] + Trimethylamine N-oxide [periplasm] → 2-Demethylmenaquinone 8 [cytosol] + H2O [periplasm] + Trimethylamine [periplasm] | several | - | k141_235_47 or (k141_217_137 and k141_217_138) or (k141_235_47 and k141_235_48) | -
NADH dehydrogenase (demethylmenaquinone-8 & 0 protons) | 2-Demethylmenaquinone 8 + H+ + NADH → 2-Demethylmenaquinol 8 + NAD+ | cytosol | - | k141_217_130 or k141_217_35 or k141_23_65 or k141_25_34 or (k141_106_88 and k141_106_89 and k141_106_90 and k141_106_91 and k141_106_92 and k141_106_95 and k141_106_96 and k141_106_98 and k141_106_99 and k141_143_59) or (k141_106_100 and k141_106_88 and k141_106_89 and k141_106_90 and k141_106_91 and k141_106_92 and k141_106_93 and k141_106_94 and k141_106_95 and k141_106_96 and k141_106_97 and k141_106_98 and k141_106_99 and k141_217_35) or (k141_106_100 and k141_106_88 and k141_106_89 and k141_106_90 and k141_106_91 and k141_106_92 and k141_106_93 and k141_106_94 and k141_106_95 and k141_106_96 and k141_106_97 and k141_106_98 and k141_106_99 and k141_3_69) | -
NADPH Quinone Reductase (2-Demethylmenaquinone-8) | 2-Demethylmenaquinone 8 + H+ + NADPH → 2-Demethylmenaquinol 8 + NADP+ | cytosol | - | k141_38_54 | -
Thiosulfate Dehydrogenase ubiquinone 8  periplasm | 2 H+ [periplasm] + Ubiquinol-8 [cytosol] + Thiosulfate [periplasm] → Hydrogen sulfide [periplasm] + 2 H+ [cytosol] + Ubiquinone-8 [cytosol] + Sulfite [periplasm] | several | - | k141_226_25 and k141_226_26 and k141_265_8 | -
NAD(P) transhydrogenase | 2 H+ [extracellular space] + NADH [cytosol] + NADP+ [cytosol] → 2 H+ [cytosol] + NAD+ [cytosol] + NADPH [cytosol] | several | 1.6.1.1 | k141_3_69 | -
NAD(P) transhydrogenase (periplasm) | 2 H+ [periplasm] + NADH [cytosol] + NADP+ [cytosol] → 2 H+ [cytosol] + NAD+ [cytosol] + NADPH [cytosol] | several | 1.6.1.1 | k141_3_69 or (k141_129_10 and k141_129_9) | -
Thioredoxin reductase (NADPH) | H+ + NADPH + Oxidized thioredoxin → NADP+ + Reduced thioredoxin | cytosol | 1.6.4.5, 1.8.1.9 | k141_173_175 or k141_193_21 or k141_254_16 or k141_265_14 or k141_271_63 or k141_81_16 or (k141_173_175 and k141_81_16) or (k141_265_14 and k141_271_63) or (k141_265_14 and k141_81_16) | -
Trithionate Reductase | Ubiquinol-8 [cytosol] + Trithionate [extracellular space] → 4 H+ [cytosol] + Ubiquinone-8 [cytosol] + Sulfite [extracellular space] + Thiosulfate [extracellular space] | several | - | k141_43_132 | -
Crotonobetainyl-CoA: carnitine CoA transferase | L-Carnitine + Crotonobetainyl-CoA ⇌ L-Carnitinyl-CoA + Crotonobetaine | cytosol | 2.8.3.21 | k141_23_73 | -
Carnityl-CoA dehydratse | L-Carnitinyl-CoA ⇌ Crotonobetainyl-CoA + H2O | cytosol | 4.2.1.149 | k141_23_75 | -

Genes: k141_25_10, k141_25_11, k141_25_12, k141_25_13, k141_25_14, k141_25_15, k141_25_16, k141_25_9, k141_25_8, k141_223_9, k141_23_73, k141_23_75, k141_224_13, k141_224_14, k141_9_142, k141_265_15, k141_217_148, k141_224_12, k141_224_15, k141_224_16, k141_9_143, k141_217_147, k141_265_16, k141_9_141, k141_235_47, k141_265_7, k141_235_48, k141_265_8, k141_265_6, k141_129_22, k141_129_24, k141_129_25, k141_277_10, k141_277_11, k141_230_4, k141_230_5, k141_230_6, k141_277_9, k141_173_83, k141_106_56, k141_106_57, k141_106_55, k141_251_13, k141_9_40, k141_207_12, k141_207_9, k141_217_153, k141_217_154, k141_217_152, k141_207_10, k141_207_11, k141_143_59, k141_143_60, k141_143_61, k141_143_62, k141_143_63, k141_143_64, k141_218_30, k141_75_18, k141_29_3, k141_29_4, k141_29_5, k141_289_58, k141_268_5, k141_268_6, k141_268_7, k141_217_130, k141_217_35, k141_23_65, k141_25_34, k141_106_88, k141_106_89, k141_106_90, k141_106_91, k141_106_92, k141_106_95, k141_106_96, k141_106_98, k141_106_99, k141_106_100, k141_106_93, k141_106_94, k141_106_97, k141_3_69, k141_169_22, k141_38_54, k141_218_9, k141_129_9, k141_129_10, k141_68_11, k141_200_6, k141_200_7, k141_200_9, k141_200_8, k141_68_10, k141_68_8, k141_68_9, k141_173_28, k141_173_29, k141_9_5, k141_218_44, k141_38_53, k141_58_3, k141_9_162, k141_9_163, k141_9_164, k141_9_165, k141_43_132, k141_217_137, k141_217_138, k141_173_175, k141_193_21, k141_254_16, k141_265_14, k141_271_63, k141_81_16, k141_226_25, k141_226_26

Subsystem: Oxidative Phosphorylation